Vitamin B6 metabolism - Pseudomonas aeruginosa LES431
KEGG pathway pael00750
Organism: Pseudomonas aeruginosa LES431 (Prokaryotes > Bacteria > other Gammaproteobacteria > Pseudomonas)
Genes are placed on KEGG's reference pathway by orthology. The organism may not use every step.
Class: Metabolism > Metabolism of cofactors and vitamins

## Pyridoxal phosphate biosynthesis, erythrose-4P => pyridoxal-P (module M00124, complete in this genome)
Step 1: D-Erythrose 4-phosphate <=> 4-Phospho-D-erythronate. D-Erythrose 4-phosphate + NAD+ + H2O <=> 4-Phospho-D-erythronate + NADH + H+ (R01825, EC 1.2.1.72). Catalysed by D-erythrose 4-phosphate dehydrogenase: gapA (T223_02790).
Step 2: 4-Phospho-D-erythronate <=> 2-Oxo-3-hydroxy-4-phosphobutanoate. 4-Phospho-D-erythronate + NAD+ <=> 2-Oxo-3-hydroxy-4-phosphobutanoate + NADH + H+ (R04210, EC 1.1.1.290). Catalysed by erythronate-4-phosphate dehydrogenase: T223_19495.
Step 3: 2-Oxo-3-hydroxy-4-phosphobutanoate <=> O-Phospho-4-hydroxy-L-threonine. O-Phospho-4-hydroxy-L-threonine + 2-Oxoglutarate <=> 2-Oxo-3-hydroxy-4-phosphobutanoate + L-Glutamate (R05085, EC 2.6.1.52). Catalysed by phosphoserine aminotransferase: T223_09550.
Step 4: O-Phospho-4-hydroxy-L-threonine => 2-Amino-3-oxo-4-phosphonooxybutyrate. O-Phospho-4-hydroxy-L-threonine + NAD+ <=> 2-Amino-3-oxo-4-phosphonooxybutyrate + NADH + H+ (R05681, EC 1.1.1.262). Catalysed by 4-hydroxythreonine-4-phosphate dehydrogenase: pdxA (T223_03005), T223_15900.
Step 5: 2-Amino-3-oxo-4-phosphonooxybutyrate => 3-Amino-2-oxopropyl phosphate. 2-Amino-3-oxo-4-phosphonooxybutyrate <=> 3-Amino-2-oxopropyl phosphate + CO2 (R07406, EC 1.1.1.262). Catalysed by 4-hydroxythreonine-4-phosphate dehydrogenase: pdxA, T223_15900.
Step 6: 3-Amino-2-oxopropyl phosphate => Pyridoxine phosphate. 3-Amino-2-oxopropyl phosphate + 1-Deoxy-D-xylulose 5-phosphate <=> Pyridoxine phosphate + Orthophosphate + 2 H2O (R05838, EC 2.6.99.2). Catalysed by pyridoxine 5-phosphate synthase: T223_23315.
Step 7: Pyridoxine phosphate => Pyridoxal phosphate. Pyridoxine phosphate + Oxygen <=> Hydrogen peroxide + Pyridoxal phosphate (R00278, EC 1.4.3.5). Catalysed by pyridoxamine 5'-phosphate oxidase: T223_21830.

## Further reactions
- O-Phospho-4-hydroxy-L-threonine => 4-Hydroxy-L-threonine. O-Phospho-4-hydroxy-L-threonine + H2O <=> 4-Hydroxy-L-threonine + Orthophosphate (R05086, EC 4.2.3.1). Catalysed by threonine synthase: T223_06135.
- Pyridoxal => Pyridoxal phosphate. ATP + Pyridoxal <=> ADP + Pyridoxal phosphate (R00174, EC 2.7.1.35). Catalysed by pyridoxine kinase: T223_30235.
- Pyridoxine <=> Pyridoxal. Pyridoxine + Oxygen <=> Pyridoxal + Hydrogen peroxide (R01711, EC 1.4.3.5). Catalysed by pyridoxamine 5'-phosphate oxidase: T223_21830.
- Pyridoxine => Pyridoxine phosphate. ATP + Pyridoxine <=> ADP + Pyridoxine phosphate (R01909, EC 2.7.1.35). Catalysed by pyridoxine kinase: T223_30235.
- Pyridoxamine phosphate => Pyridoxal phosphate. Pyridoxamine phosphate + H2O + Oxygen <=> Pyridoxal phosphate + Ammonia + Hydrogen peroxide (R00277, EC 1.4.3.5). Catalysed by pyridoxamine 5'-phosphate oxidase: T223_21830.
- Pyridoxamine <=> Pyridoxal. Pyridoxamine + H2O + Oxygen <=> Pyridoxal + Ammonia + Hydrogen peroxide (R01710, EC 1.4.3.5). Catalysed by pyridoxamine 5'-phosphate oxidase: T223_21830.
- Pyridoxamine => Pyridoxamine phosphate. ATP + Pyridoxamine <=> ADP + Pyridoxamine phosphate (R02493, EC 2.7.1.35). Catalysed by pyridoxine kinase: T223_30235.

## Modules complete in this genome
- Pyridoxal phosphate biosynthesis, erythrose-4P => pyridoxal-P (M00124)
